One subsystem of Path2Models BMID000000141535, a genome-scale metabolic model of Sulfolobus islandicus (strain M.14.25 / Kamchatka #1): 9 reactions and 11 genes.
The model assigns no subsystems; reactions are grouped by the KEGG pathway of their KEGG reaction, so a group may be only a fragment of its pathway. Arrows are two-way because the pipeline did not curate directions.

- H(+) + 4-Hydroxy-3-polyprenylbenzoate <=> CO(2) + 2-Polyprenylphenol in the intracellular. 4-hydroxy-3-polyprenylbenzoate carboxy-lyase (EC 4.1.1.-), encoded by M1425_RS06600 or M1425_RS08335.
- H(+) + 4-hydroxy-3-octaprenylbenzoate <=> CO(2) + 2-octaprenylphenol in the intracellular. 3-octaprenyl-4-hydroxybenzoate carboxy-lyase (EC 4.1.1.-), encoded by M1425_RS06600 or M1425_RS08335 or MetaCyc_GI7C_869_MONOMER or MetaCyc_GI7C_1374_MONOMER or MetaCyc_GI7C_1723_MONOMER.
- H(+) + Phylloquinone + S-adenosyl-L-homocysteine <=> S-adenosyl-L-methionine + demethylphylloquinone in the intracellular. R06859 (EC 2.1.1.163), encoded by M1425_RS03630.
- H(+) + S-adenosyl-L-homocysteine + Menaquinone <=> S-adenosyl-L-methionine + 2-Demethylmenaquinone in the intracellular. S-adenosyl-L-methione:demethylmenaquinone methyltransferase (EC 2.1.1.163), encoded by M1425_RS03630.
- S-adenosyl-L-homocysteine + 2-Polyprenyl-3-methyl-6-methoxy-1,4-benzoquinone <=> S-adenosyl-L-methionine + 2-Polyprenyl-6-methoxy-1,4-benzoquinone in the intracellular. R08774 (EC 2.1.1.201), encoded by M1425_RS03630.
- H(+) + S-adenosyl-L-homocysteine + 2-Octaprenyl-3-methyl-6-methoxy-1,4-benzoquinone <=> S-adenosyl-L-methionine + 6-methoxy-2-octaprenyl-1,4-benzoquinone in the intracellular. methyltransferase (EC 2.1.1.163, 2.1.1.201), encoded by M1425_RS03630.
- 2-oxoglutarate + L-tyrosine zwitterion <=> 3-(4-hydroxyphenyl)pyruvate + L-glutamate in the intracellular. L-tyrosine:2-oxoglutarate aminotransferase (EC 2.6.1.1, 2.6.1.5, 2.6.1.57, 2.6.1.9), encoded by M1425_RS06535 or hisC or M1425_RS08265.
- H(+) + diphosphate(3-) + 4-Hydroxy-3-polyprenylbenzoate <=> 4-hydroxybenzoate + all-trans-Polyprenyl diphosphate in the intracellular. Polyisopentenylpyrolinate:4-hydroxybenzoate nonaprenyltransferase (EC 2.5.1.-, 2.5.1.39), encoded by M1425_RS07705 or M1425_RS10030.
- 4-hydroxybenzoate + all-trans-Octaprenyl diphosphate <=> diphosphate(3-) + 4-hydroxy-3-octaprenylbenzoate in the intracellular. all-trans-octaprenyl-diphosphate:4-hydroxybenzoate 3-octaprenyltransferase (EC 2.5.1.-, 2.5.1.39), encoded by M1425_RS07705 or M1425_RS10030.

Subsystem: Ubiquinone and other terpenoid-quinone biosynthesis